TRANSPORT, GOLGI APPARATUS in an organism or community that the file does not name
Subsystem of AUG25_reduced_model_CF_WT_P4_Bio142 (LewisLabUCSD/iCHO3K), a genome-scale metabolic model of an organism or community that the file does not name. It holds 30 reactions and 25 genes.

reaction | equation | compartment | EC | gene rule | PMID
ACGAMtg: N-acetyl-glucosamine golgi transport | n-acetyl-d-glucosamine [Golgi apparatus] ⇌ n-acetyl-d-glucosamine [cytosol] | several | - | Abcc1 | -
ACtg: acetate transport, Golgi apparatus | acetate [cytosol] ⇌ acetate [Golgi apparatus] | several | - | Slc16a13 | -
CERT2gt: ceramide transport protein | d-glucosyl-n-acylsphingosine [cytosol] ⇌ d-glucosyl-n-acylsphingosine [Golgi apparatus] | several | - | Cert1 | -
CMPACNAtg: CMP-Sia Golgi transport via CMP antiport | cmp c9h12n3o8p [Golgi apparatus] + cmp-n-acetylneuraminate [cytosol] ⇌ cmp-n-acetylneuraminate [Golgi apparatus] + cmp c9h12n3o8p [cytosol] | several | - | Slc35a1 | -
CO2tg: CO2 Golgi transport | co2 [cytosol] ⇌ co2 [Golgi apparatus] | several | - | - | -
F1Atg: F1alpha transport (from golgi to lysosome) | f1alpha [Golgi apparatus] ⇌ f1alpha [lysosome] | several | - | - | -
GALFUCGALACGLCGAL14ACGLCGALGLUSIDEtg: blood group intracellular transport | (gal)4 (glc)1 (glcnac)2 (lfuc)1 (cer)1 (14) [Golgi apparatus] ⇌ (gal)4 (glc)1 (glcnac)2 (lfuc)1 (cer)1 (14) [cytosol] | several | - | - | -
GDPFUCtg: GDPFuc Golgi transport via GMP antiport | gdp-l-fucose [cytosol] + gmp c10h12n5o8p [Golgi apparatus] ⇌ gdp-l-fucose [Golgi apparatus] + gmp c10h12n5o8p [cytosol] | several | - | Slc35c1 | -
GDPtg: GDP cytosol - golgi transport | gdp c10h12n5o11p2 [cytosol] ⇌ gdp c10h12n5o11p2 [Golgi apparatus] | several | - | - | -
GLCtg: glucose transport, Golgi apparatus | d-glucose [cytosol] ⇌ d-glucose [Golgi apparatus] | several | - | Slc2a1 or Slc50a1 | -
H2Otg: H2O transport, Golgi apparatus | h2o [cytosol] ⇌ h2o [Golgi apparatus] | several | - | - | -
HMR_6578 | atp c10h12n5o13p3 [Golgi apparatus] ⇌ atp c10h12n5o13p3 [cytosol] | several | - | Arcn1 or Cope or Copa or Copb1 or Copg2 or Copg1 or Copb2 | -
HMR_7743 | proton [cytosol] + gdp c10h12n5o11p2 [cytosol] ⇌ proton [Golgi apparatus] + gdp c10h12n5o11p2 [Golgi apparatus] | several | - | Kpna6 or Xpo7 or Xpo6 | -
MANtg: mannose efflux from Golgi apparatus | d-mannose [Golgi apparatus] → d-mannose [cytosol] | several | - | - | -
PAPStg: 3'-Phosphoadenylyl sufate Golgi transport | 3'-phosphoadenosine 5'-phosphosulfate; (2r,3s,4r,5r)-5-(6-amino-9h-purin-9-yl)-4-hydroxy-2-({[(sulfonatooxy)phosphinato]oxy}methyl)oxolan-3-yl phosphate [cytosol] ⇌ 3'-phosphoadenosine 5'-phosphosulfate; (2r,3s,4r,5r)-5-(6-amino-9h-purin-9-yl)-4-hydroxy-2-({[(sulfonatooxy)phosphinato]oxy}methyl)oxolan-3-yl phosphate [Golgi apparatus] | several | - | Slc35b2 | -
PAPtg: adenosine 3',5'-bisphosphate Golgi transport | adenosine 3',5'-bismonophosphate [Golgi apparatus] → adenosine 3',5'-bismonophosphate [cytosol] | several | - | - | -
PItg: phosphate transport, Golgi apparatus | phosphate [Golgi apparatus] → phosphate [cytosol] | several | - | - | -
SameRxns108 | 1-phosphatidyl-1d-myo-inositol(1-) [Golgi apparatus] ⇌ 1-phosphatidyl-1d-myo-inositol(1-) [cytosol] | several | - | - | -
SameRxns109 | phosphatidylinositol 4,5-bisphosphate [Golgi apparatus] ⇌ phosphatidylinositol 4,5-bisphosphate [cytosol] | several | - | - | -
SameRxns148 | trihexosyl ceramide [cytosol] ⇌ trihexosyl ceramide [Golgi apparatus] | several | - | - | -
SameRxns165 | atp c10h12n5o13p3 [Golgi apparatus] ⇌ atp c10h12n5o13p3 [extracellular space] | several | - | - | -
Ser_Thrtg: Ser/Thr transport (from golgi to lysosome) | protein-linked serine or threonine residue (o-glycosylation site) [Golgi apparatus] ⇌ protein-linked serine or threonine residue (o-glycosylation site) [lysosome] | several | - | - | -
XSERtg: Xyl-L-Ser (protein) transport from endoplasmic reticulum to Golgi apparatus | xyl-l-ser (protein) [endoplasmic reticulum] → xyl-l-ser (protein) [Golgi apparatus] | several | - | - | -
CHSTEROLtg: cholesterol efflux (ATP depedent), golgi | atp c10h12n5o13p3 [cytosol] + h2o [cytosol] + chsterol c [Golgi apparatus] → proton [cytosol] + phosphate [cytosol] + adp c10h12n5o10p2 [cytosol] + chsterol c [cytosol] | several | - | Abca1 | -
HMR_1916: HMR 1916 | chsterol c [cytosol] ⇌ chsterol c [Golgi apparatus] | several | - | Npc1 or Npc2 | -
UDPGALtg: UDP-Gal Golgi transport via CMP antiport | udpgalactose [cytosol] + ump c9h11n2o9p [Golgi apparatus] ⇌ ump c9h11n2o9p [cytosol] + udpgalactose [Golgi apparatus] | several | - | Slc35a2 | -
UDPGLCAtg: UDPGlcA Golgi transport via UMP antiport | ump c9h11n2o9p [cytosol] + udp-d-glucuronate [Golgi apparatus] ⇌ udp-d-glucuronate [cytosol] + ump c9h11n2o9p [Golgi apparatus] | several | - | - | -
UDPXYLtg: UDP-Xyl Golgi transport via CMP antiport | udp-d-xylose [cytosol] + ump c9h11n2o9p [Golgi apparatus] ⇌ ump c9h11n2o9p [cytosol] + udp-d-xylose [Golgi apparatus] | several | - | Slc35b4 | -
UGALNACtg: UDP-GalNAc Golgi transport via CMP antiport | udp-n-acetyl-d-galactosamine [cytosol] + ump c9h11n2o9p [Golgi apparatus] ⇌ ump c9h11n2o9p [cytosol] + udp-n-acetyl-d-galactosamine [Golgi apparatus] | several | - | Slc35a2 | -
UGLCNACtg: UDP-GlcNAc Golgi transport via CMP antiport | udp-n-acetyl-d-glucosamine [cytosol] + ump c9h11n2o9p [Golgi apparatus] ⇌ ump c9h11n2o9p [cytosol] + udp-n-acetyl-d-glucosamine [Golgi apparatus] | several | - | Slc35a3 or Slc35b4 or Slc35d2 | -

Genes: Abcc1, Slc16a13, Cert1, Abca1, Slc35a1, Slc35c1, Slc2a1, Slc50a1, Npc1, Npc2, Arcn1, Cope, Copa, Copb1, Copg2, Copg1, Copb2, Kpna6, Xpo7, Xpo6, Slc35b2, Slc35a2, Slc35b4, Slc35a3, Slc35d2